Terpenoid backbone biosynthesis in Staphylococcus haemolyticus JCSC1435
Subsystem of 279808.8 (emmamglass/PATHGENN), a genome-scale metabolic model of Staphylococcus haemolyticus JCSC1435. It holds 14 reactions and 10 genes.
The model file names no subsystems; reactions are grouped by the subsystem or pathway that their identifiers have in BiGG, VMH, KEGG or MetaCyc, so a group may be only a fragment of its pathway.
Gene identifiers with a prefix, such as mtho:MOTHE_c13140, appear to be sequence matches in KEGG and can belong to other species.

reaction | equation | compartment | EC | gene rule | PMID
(E)-4-hydroxy-3-methylbut-2-en-1-yl diphosphate reductase | 1-Hydroxy-2-methyl-2-butenyl 4-diphosphate + NADH + H+ -> DMAPP + H2O + NAD | cytosol | 1.17.1.2 | mtho:MOTHE_c13140 | -
(2E,6E)-farnesyl diphosphate synthetase | Isopentenyldiphosphate + DMAPP -> PPi + H+ + Geranyldiphosphate | cytosol | 2.5.1.1 | sha:SH1394 | -
(2E,6E)-farnesyl diphosphate synthase | Geranyldiphosphate + Isopentenyldiphosphate -> PPi + H+ + Farnesyldiphosphate | cytosol | 2.5.1.10 | sha:SH1394 | -
Hexaprenyl-Diphosphate Synthase [(2E,6E)-Farnesyl-Diphosphate Specific] | Farnesyldiphosphate + 3 Isopentenyldiphosphate -> all-trans-Hexaprenyl diphosphate + 3 PPi + 3 H+ | cytosol | 2.5.1.83 | ag:BAA25266 | -
Heppp Synthase | 4 Isopentenyldiphosphate + Farnesyldiphosphate -> all-trans-Heptaprenyl diphosphate + 4 PPi + 4 H+ | cytosol | 2.5.1.30 | sha:SH1444 | -
Trans,Trans-Farnesyl-Diphosphate:Isopentenyl-Diphosphate Farnesyltranstransferase | Isopentenyldiphosphate + Farnesyldiphosphate -> PPi + H+ + Geranylgeranyl diphosphate | cytosol | 2.5.1.29 | sha:SH1394 | -
Isopentenylpyrophosphate Isomerase | Isopentenyldiphosphate <-> DMAPP | cytosol | 5.3.3.2 | sha:SH0712 | -
(E)-4-hydroxy-3-methylbut-2-en-1-yl diphosphate reductase | NADPH + H+ + 1-Hydroxy-2-methyl-2-butenyl 4-diphosphate -> Isopentenyldiphosphate + H2O + NADP | cytosol | 1.17.1.2 | mtho:MOTHE_c13140 | -
Di-Trans,Poly-Cis-Decaprenyl-Diphosphate:Isopentenyl-Diphosphate | trans,trans,cis-Geranylgeranyl diphosphate + 7 Isopentenyldiphosphate -> 7 PPi + 7 H+ + Bactoprenyl diphosphate | cytosol | 2.5.1.31 | sha:SH1654 | -
Hydroxymethylglutaryl-Coa Reductase | Mevalonic acid + 2 NAD + CoA <-> HMG-CoA + 2 NADH + 2 H+ | cytosol | 1.1.1.88 | sha:SH0511 | -
Cdp-Me Kinase | 4--cytidine5-diphospho-2-C-methyl-D-erythritol + ATP <-> 2-phospho-4--cytidine5-diphospho-2-C-methyl-D-erythritol + ADP + H+ | cytosol | 2.7.1.148 | sha:SH2516 | -
ATP:(R)-mevalonate 5-phosphotransferase | ATP + Mevalonic acid <-> 5-phosphomevalonate + ADP + H+ | cytosol | 2.7.1.36 | - | -
Atp:(R)-5-Phosphomevalonate Phosphotransferase | 5-phosphomevalonate + ATP + H+ <-> 5-diphosphomevalonate + ADP | cytosol | 2.7.4.2 | sha:SH2400 | -
Atp:(R)-5-Diphosphomevalonate Carboxy-Lyase (Adding Atp; Isopentenyl-Diphosphate-Forming) | 5-diphosphomevalonate + ATP -> Isopentenyldiphosphate + ADP + Phosphate + CO2 | cytosol | 4.1.1.33 | sha:SH2401 | -